One subsystem of Agrobacterium tumefaciens str. C58 (ModelSEED/ProjectNotebooks), a genome-scale metabolic model of Agrobacterium fabrum str. C58: 6 reactions and 12 genes.
The model file names no subsystems; reactions are grouped by the subsystem or pathway that their identifiers have in BiGG, VMH, KEGG or MetaCyc, so a group may be only a fragment of its pathway.

1. (S)-3-Hydroxybutanoyl-CoA:NADP+ oxidoreductase, EC 1.1.1.157
   NADP + (S)-3-Hydroxybutyryl-CoA <-> NADPH + H+ + Acetoacetyl-CoA  (cytosol)
   Genes: peg_4169

2. 2-Carboxy-2,5-dihydro-5-oxofuran-2-acetate lyase (decyclizing), EC 5.5.1.2
   4-Carboxymuconolactone <-> H+ + 3-Carboxy-cis,cis-muconate  (cytosol)
   Genes: peg_4359

3. Protocatechuate:oxygen 3,4-oxidoreductase (decyclizing), EC 1.13.11.3
   O2 + Protocatechuate -> 2 H+ + 3-Carboxy-cis,cis-muconate  (cytosol)
   Genes: peg_4360 and peg_4361

4. 4-Carboxymuconolactone carboxy-lyase, EC 4.1.1.44
   H+ + 4-Carboxymuconolactone -> CO2 + 3-oxoadipate-enol-lactone  (cytosol)
   Genes: peg_1226 or peg_4362 or peg_4708

5. 4-Carboxymethylbut-3-en-4-olide enol-lactonohydrolase, EC 3.1.1.24
   H2O + 3-oxoadipate-enol-lactone -> 3-Oxoadipate + H+  (cytosol)
   Genes: peg_4363 or peg_4709 or peg_3812

6. Succinyl-CoA:3-oxoadipate CoA-transferase, EC 2.8.3.6
   3-Oxoadipate + Succinyl-CoA <-> 3-Oxoadipyl-CoA + Succinate  (cytosol)
   Genes: peg_4368 and peg_4369

Subsystem: Benzoate degradation